Purine Nucleotide Cycle in Homo sapiens
Subsystem of S1SBMLmodel (Benjamin-Reyes-S/MitoCore-curation-workflow), a genome-scale metabolic model of Homo sapiens. It holds 3 reactions and 7 genes.

1. AMPD1 AMP + H2O --> IMP + Ammonia (AMPD1), EC 3.5.4.6, 3.5.4.17
   H2O + H + AMP => Ammonia + IMP  (cytosol)
   Genes: AMPD1 or AMPD2 or AMPD3

2. ADSS GTP + IMP + L-Aspartate --> GDP + Orthophosphate + N6-(1,2-Dicarboxyethyl)-AMP (ADSS), EC 6.3.4.4
   L-Aspartate + GTP + IMP => 2 H + Orthophosphate + GDP + N6-(1,2-Dicarboxyethyl)-AMP  (cytosol)
   Genes: ADSS2 or ADSS1

3. ADSL1 N6-(1,2-Dicarboxyethyl)-AMP --> Fumarate + AMP (ADSL1), EC 4.3.2.2
   N6-(1,2-Dicarboxyethyl)-AMP => AMP + Fumarate  (cytosol)
   Genes: ADSL or TNRC6B

Genes: ADSL, TNRC6B, ADSS2, ADSS1, AMPD1, AMPD2, AMPD3